Cardiolipin Biosynthesis CL(8:0/8:0/a-15:0/i-20:0) (PW351992)

Organism: Mus musculus
Category: Metabolic
Propagated by homology from PW290557

Reactions among these elements
1. Dihydroxyacetone phosphate + NADH => Glycerol 3-phosphate + NAD; enzyme: Glycerol-3-phosphate dehydrogenase [NAD(+)], cytoplasmic (Gpd1)
2. Octanoyl-CoA + Glycerol 3-phosphate => Coenzyme A + LysoPA(8:0/0:0); enzyme: Glycerol-3-phosphate acyltransferase (Gpam)
3. LysoPA(8:0/0:0) + Octanoyl-CoA => Coenzyme A + PA(8:0/8:0); enzyme: 1-Acyl-sn-glycerol-3-phosphate acyltransferase epsilon

Proteins
Glycerol-3-phosphate dehydrogenase [NAD(+)], cytoplasmic (Gpd1, P13707); Glycerol-3-phosphate dehydrogenase [NAD(+)], cytoplasmic (Gpd1, Q5DTS5); 1-Acyl-sn-glycerol-3-phosphate acyltransferase epsilon (Agpat5, Q9D1E8); 1-acyl-sn-glycerol-3-phosphate acyltransferase epsilon (Agpat5, Q8CGN6); Phosphatidate cytidylyltransferase 2 (Cds2, Q99L43); Phosphatidate cytidylyltransferase 2 (Cds2, Q6NSU1); CDP-diacylglycerol--glycerol-3-phosphate 3-phosphatidyltransferase, mitochondrial (Pgs1, Q8BHF7); CDP-diacylglycerol--glycerol-3-phosphate 3-phosphatidyltransferase, mitochondrial (Pgs1, Q8R4R7); Phosphatidylglycerophosphatase and protein-tyrosine phosphatase 1 (Ptpmt1, Q66GT5); Phosphatidylglycerophosphatase and protein-tyrosine phosphatase 1 (Ptpmt1, Q9D622); Glycerol-3-phosphate acyltransferase; Cardiolipin synthase

Genes in the diagram
Gpam, Crls1

Metabolites
CDP-DG(a-15:0/i-20:0); Coenzyme A; Cytidine monophosphate; Cytidine triphosphate; Dihydroxyacetone phosphate; Glycerol 3-phosphate; Hydrogen Ion; LysoPA(8:0/0:0); NAD; NADH; Octanoyl-CoA; PA(8:0/8:0); PG(16:0/16:0); Phosphate; Pyrophosphate; Water

Summary
Cardiolipin (CL) is an important component of the inner mitochondrial membrane where it constitutes about 20% of the total lipid composition. It is essential for the optimal function of numerous enzymes that are involved in mitochondrial energy metabolism (Wikipedia). Cardiolipin biosynthesis occurs mainly in the mitochondria, but there also exists an alternative synthesis route for CDP-diacylglycerol that takes place in the endoplasmic reticulum. This second route may supplement this pathway. All membrane-localized enzymes are coloured dark green in the image. First, dihydroxyacetone phosphate (or glycerone phosphate) from glycolysis is used by the cytosolic enzyme glycerol-3-phosphate dehydrogenase [NAD(+)] to synthesize sn-glycerol 3-phosphate. Second, the mitochondrial outer membrane enzyme glycerol-3-phosphate acyltransferase esterifies an acyl-group to the sn-1 position of sn-glycerol 3-phosphate to form 1-acyl-sn-glycerol 3-phosphate (lysophosphatidic acid or LPA). Third, the enzyme 1-acyl-sn-glycerol-3-phosphate acyltransferase converts LPA into phosphatidic acid (PA or 1,2-diacyl-sn-glycerol 3-phosphate) by esterifying an acyl-group to the sn-2 position of the glycerol backbone. PA is then transferred to the inner mitochondrial membrane to continue cardiolipin synthesis. Fourth, magnesium-dependent phosphatidate cytidylyltransferase catalyzes the conversion of PA into CDP-diacylglycerol. Fifth, CDP-diacylglycerol--glycerol-3-phosphate 3-phosphatidyltransferase synthesizes phosphatidylglycerophosphate (PGP). Sixth, phosphatidylglycerophosphatase and protein-tyrosine phosphatase dephosphorylates PGP to form phosphatidylglycerol (PG). Last, cardiolipin synthase catalyzes the synthesis of cardiolipin by transferring a phosphatidyl group from a second CDP-diacylglycerol to PG. It requires a divalent metal cation cofactor.